Lactobacillus coleohominis 101-4-CHN (Tjmoutinho/Lactobacillus): Galactose metabolism
Organism: Limosilactobacillus coleohominis
13 reactions and 9 genes.
The model file names no subsystems; reactions are grouped by the subsystem or pathway that their identifiers have in BiGG, VMH, KEGG or MetaCyc, so a group may be only a fragment of its pathway.

1. UTP:D-Tagatose 6-phosphate 1-phosphotransferase, EC 2.7.1.11
   UTP + D-Tagatose 6-phosphate ⇌ UDP + H+ + D-Tagatose 1,6-biphosphate  (cytosol)
   Genes: 575594_._3_._peg_._599 or 575594_._3_._peg_._600 or 575594_._3_._peg_._807

2. CTP:D-Tagatose 6-phosphate 1-phosphotransferase, EC 2.7.1.11
   CTP + D-Tagatose 6-phosphate ⇌ H+ + CDP + D-Tagatose 1,6-biphosphate  (cytosol)
   Genes: 575594_._3_._peg_._599 or 575594_._3_._peg_._600 or 575594_._3_._peg_._807

3. ATP:D-tagatose-6-phosphate 1-phosphotransferase, EC 2.7.1.11, 2.7.1.144, 2.7.1.56
   ATP + D-Tagatose 6-phosphate ⇌ ADP + H+ + D-Tagatose 1,6-biphosphate  (cytosol)
   Genes: (575594_._3_._peg_._599 or 575594_._3_._peg_._600 or 575594_._3_._peg_._807) or 575594_._3_._peg_._1512

4. ITP:D-Tagatose 6-phosphate 1-phosphotransferase, EC 2.7.1.11
   ITP + D-Tagatose 6-phosphate ⇌ H+ + IDP + D-Tagatose 1,6-biphosphate  (cytosol)
   Genes: 575594_._3_._peg_._599 or 575594_._3_._peg_._600 or 575594_._3_._peg_._807

5. UDPglucose 4-epimerase, EC 5.1.3.2
   UDP-glucose ⇌ UDP-galactose  (cytosol)
   Genes: 575594_._3_._peg_._1193

6. UDP-D-galactopyranose furanomutase, EC 5.4.99.9
   UDP-galactose ⇌ UDP-D-galacto-1,4-furanose  (cytosol)
   Genes: 575594_._3_._peg_._955

7. UTP:alpha-D-galactose-1-phosphate uridylyltransferase, EC 2.7.7.10
   UTP + D-Galactose 1-phosphate ⇌ PPi + UDP-galactose  (cytosol)
   Genes: 575594_._3_._peg_._1511

8. a-galactosidase (stachyose), EC 3.2.1.22
   H2O + Stachyose → Galactose + Melitose  (cytosol)
   Genes: 575594_._3_._peg_._1216

9. melibiose galactohydrolase, EC 3.2.1.22
   H2O + Melibiose ⇌ D-Glucose + Galactose  (cytosol)
   Genes: 575594_._3_._peg_._1216

10. ATP:D-galactose 1-phosphotransferase, EC 2.7.1.6
   ATP + Galactose ⇌ ADP + H+ + D-Galactose 1-phosphate  (cytosol)
   Genes: 575594_._3_._peg_._1512

11. Raffinose galactohydrolase, EC 3.2.1.22
   H2O + Melitose → Sucrose + Galactose  (cytosol)
   Genes: 575594_._3_._peg_._1216

12. 2-dehydro-3-deoxy-D-galactonate-6-phosphate D-glyceraldehyde-3-phosphate-lyase (pyruvate-forming), EC 4.1.2.21, 4.1.2.55
   2-Dehydro-3-deoxy-D-galactonate 6-phosphate ⇌ Pyruvate + Glyceraldehyde3-phosphate  (cytosol)
   Genes: 575594_._3_._peg_._1275

13. rxn03838, EC 3.2.1.22
   H2O + Manninotriose → Galactose + Melibiose  (cytosol)
   Genes: 575594_._3_._peg_._1216